One subsystem of GCA_009680455.1 (dienerlab/2026_strain_course), a genome-scale metabolic model of an organism or community that the file does not name: 3 reactions and 1 gene.

1. S-Adenosylmethioninamine:putrescine 3-aminopropyltransferase, EC 2.5.1.16
   Putrescine + S-Adenosylmethioninamine ⇌ H+ + 5-Methylthioadenosine + Spermidine  (cytosol)
   Genes: WKRD01000002_1_289
   KEGG R01920; MetaNetX MNXR95860

2. S-adenosylmethioninamine:spermidine 3-aminopropyltransferase, EC 2.5.1.16
   S-Adenosylmethioninamine + Spermidine ⇌ H+ + 5-Methylthioadenosine + Spermine  (cytosol)
   KEGG R02869; MetaNetX MNXR96042

3. S-adenosylmethioninamine:cadaverine 3-aminopropyltransferase, EC 2.5.1.16
   S-Adenosylmethioninamine + Cadaverine ⇌ H+ + 5-Methylthioadenosine + Aminopropylcadaverine  (cytosol)
   Genes: WKRD01000002_1_289
   KEGG R08359; MetaNetX MNXR95867

Subsystem: spermidine biosynthesis I